A KEGG organism pathway
Organism: Dyella thiooxydans (Prokaryotes > Bacteria > other Gammaproteobacteria > Dyella)
Derived from the reference map by orthology, which does not show that the pathway is active here.

[Reactions]
* Nitrite => Nitric oxide. Nitric oxide + H2O + Ferricytochrome c <=> Nitrite + Ferrocytochrome c + H+ (R00783, EC 1.7.2.1). Catalysed by nitrite reductase (NO-forming): ATSB10_14550, ATSB10_27920.
* Nitrite => Nitric oxide. Nitric oxide + H2O + Oxidized azurin <=> Nitrite + Reduced azurin + H+ (R00785, EC 1.7.2.1). Catalysed by nitrite reductase (NO-forming): ATSB10_14550, ATSB10_27920.
* Nitric oxide => Nitrous oxide. 2 Nitric oxide + 2 Ferrocytochrome c + 2 H+ <=> Nitrous oxide + 2 Ferricytochrome c + H2O (R00294, EC 1.7.2.5). Catalysed by nitric oxide reductase subunit B: ATSB10_28010.

Name of this pathway: Nitrogen cycle - Dyella thiooxydans
KEGG pathway dtx01310
Class: Pathway map
